AGORA2 Campylobacter subantarcticus LMG 24374: Terpenoid backbone biosynthesis
Organism: Campylobacter subantarcticus LMG 24374
13 reactions and 6 genes.

- Glyceraldehyde 3-phosphate + H+ + Pyruvate → CO2 + 1-deoxy-D-xylulose 5-phosphate in the cytosol. 1-deoxy-D-xylulose 5-phosphate synthase (EC 4.1.3.37), encoded by CSUB8521_RS07690. MetaNetX MNXR55306.
- 1-deoxy-D-xylulose 5-phosphate + H+ + NADPH ⇌ 2-C-methyl-D-erythritol 4-phosphate + NADP+ in the cytosol. 1-deoxy-D-xylulose reductoisomerase, reversible (EC 1.1.1.267), encoded by CSUB8521_RS08735. MetaNetX MNXR1818.
- 2-C-methyl-D-erythritol 4-phosphate + CTP + H+ → 4-(cytidine 5-diphospho)-2-C-methyl-D-erythritol + Diphosphate in the cytosol. 2-C-methyl-D-erythritol 4-phosphate cytidylyltransferase (EC 2.7.7.60), encoded by CSUB8521_RS01265. MetaNetX MNXR69431.
- 4-(cytidine 5-diphospho)-2-C-methyl-D-erythritol + ATP → 2-phospho-4-(cytidine 5-diphospho)-2-C-methyl-D-erythritol + ADP + H+ in the cytosol. 4-(cytidine 5-diphospho)-2-C-methyl-D-erythritol kinase (EC 2.7.1.148), encoded by CSUB8521_RS06130. MetaNetX MNXR1102.
- 2-phospho-4-(cytidine 5-diphospho)-2-C-methyl-D-erythritol → 2-C-methyl-D-erythritol 2,4-cyclodiphosphate + CMP in the cytosol. 2-C-methyl-D-erythritol 2,4-cyclodiphosphate synthase (EC 4.6.1.12), encoded by CSUB8521_RS01265. MetaNetX MNXR3474.
- 2-C-methyl-D-erythritol 2,4-cyclodiphosphate + NADH → 1-hydroxy-2-methyl-2-(E)-butenyl 4-diphosphate + H2O + NAD+ in the cytosol. 2C-methyl-D-erythritol 2,4 cyclodiphosphate dehydratase (EC 1.17.7.1), encoded by CSUB8521_RS06800. MetaNetX MNXR55700.
- 1-hydroxy-2-methyl-2-(E)-butenyl 4-diphosphate + H+ + NADH → Dimethylallyl diphosphate + H2O + NAD+ in the cytosol. 1-hydroxy-2-methyl-2-(E)-butenyl 4-diphosphate reductase (dmpp) (EC 1.17.1.2), encoded by CSUB8521_RS06880. MetaNetX MNXR68731.
- 1-hydroxy-2-methyl-2-(E)-butenyl 4-diphosphate + H+ + NADPH ⇌ Dimethylallyl diphosphate + H2O + NADP+ in the cytosol. 4-hydroxy-3-methylbut-2-enyl diphosphate reductase (NADP), reversible (EC 1.17.1.2), encoded by CSUB8521_RS06880. MetaNetX MNXR71767.
- 1-hydroxy-2-methyl-2-(E)-butenyl 4-diphosphate + H+ + NADH → H2O + Isopentenyl diphosphate + NAD+ in the cytosol. 1-hydroxy-2-methyl-2-(E)-butenyl 4-diphosphate reductase (ipdp) (EC 1.17.1.2), encoded by CSUB8521_RS06880. MetaNetX MNXR55660.
- all-trans-Heptaprenyl diphosphate + Isopentenyl diphosphate → all-trans-Octaprenyl diphosphate + Diphosphate in the cytosol. all-trans-Heptaprenyltransferase (EC 2.5.1.90), no gene assigned. MetaNetX MNXR74518.
- all-trans-Hexaprenyl diphosphate + Isopentenyl diphosphate → all-trans-Heptaprenyl diphosphate + Diphosphate in the cytosol. trans-hexaprenyltranstransferase (EC 2.5.1.30), no gene assigned. MetaNetX MNXR69238.
- Farnesyl diphosphate + 3 Isopentenyl diphosphate → all-trans-Hexaprenyl diphosphate + 3 Diphosphate in the cytosol. Hexaprenyl-pyrophosphate-synthase (EC 2.5.1.83), no gene assigned. MetaNetX MNXR57406.
- 1-hydroxy-2-methyl-2-(E)-butenyl 4-diphosphate + H+ + NADPH → H2O + Isopentenyl diphosphate + NADP+ in the cytosol. isopentenyl-diphosphateNAD(P)+ oxidoreductase (EC 1.17.1.2), encoded by CSUB8521_RS06880. MetaNetX MNXR57060.